One subsystem of Shewanella_pealeana_ATCC_700345_SEED_model (yw595/SEED), a genome-scale metabolic model of Shewanella pealeana ATCC 700345: 7 reactions and 8 genes.

reaction | equation | compartment | EC | gene rule | PMID
Hydroxybenzoate octaprenyltransferase | 4-Hydroxybenzoate + Farnesylfarnesylgeraniol → PPi + 3-Octaprenyl-4-hydroxybenzoate | cytosol | 2.5.1.- | peg.424 | -
Octaprenyl-hydroxybenzoate decarboxylase | H+ + 3-Octaprenyl-4-hydroxybenzoate → CO2 + 2-Octaprenylphenol | cytosol | 4.1.1.- | (peg.463) or (peg.605) | -
rxn03394 | NADPH + O2 + H+ + 2-Octaprenylphenol → H2O + NADP + 2-Octaprenyl-6-hydroxyphenol | cytosol | 1.14.13.- | peg.3277 | -
2-octaprenyl-6-hydroxyphenol methylase | S-Adenosyl-L-methionine + 2-Octaprenyl-6-hydroxyphenol ⇌ S-Adenosyl-homocysteine + H+ + 2-Octaprenyl-6-methoxyphenol | cytosol | 2.1.1.64 | peg.1769 | -
2-octaprenyl-6-methoxyphenol hydroxylase | O2 + 2-Octaprenyl-6-methoxyphenol → H2O + 2-Octaprenyl-6-methoxy-1,4-benzoquinone | cytosol | - | peg.2856 | -
rxn03397 | S-Adenosyl-L-methionine + 2-Octaprenyl-6-methoxy-1,4-benzoquinone → S-Adenosyl-homocysteine + H+ + 2-Octaprenyl-3-methyl-6-methoxy-1,4-benzoquinone | cytosol | 2.1.1.- | peg.3275 | -
2-Octaprenyl-3-methyl-6-methoxy-1,4-benzoquinone ,NADPH2:oxygen | NADPH + O2 + 2-Octaprenyl-3-methyl-6-methoxy-1,4-benzoquinone → H2O + NADP + 2-Octaprenyl-3-methyl-5-hydroxy-6-methoxy-1,4-benzoquinone | cytosol | 1.14.13.- | peg.2855 | -

Subsystem: Ubiquinone Biosynthesis